Cardiolipin Biosynthesis CL(a-13:0/a-13:0/i-15:0/i-14:0) (SMP0043813, PW044717)

Organism: Homo sapiens
Category: Metabolite Pathway / Disease

Summary
Cardiolipin (CL) is an important component of the inner mitochondrial membrane where it constitutes about 20% of the total lipid composition. It is essential for the optimal function of numerous enzymes that are involved in mitochondrial energy metabolism. (Wikipedia) Cardiolipin biosynthesis occurs mainly in the mitochondria, but there also exists an alternative synthesis route for CDP-diacylglycerol that takes place in the endoplasmic reticulum. This second route may supplement this pathway. All membrane-localized enzymes are coloured dark green in the image. First, dihydroxyacetone phosphate (or glycerone phosphate) from glycolysis is used by the cytosolic enzyme glycerol-3-phosphate dehydrogenase [NAD(+)] to synthesize sn-glycerol 3-phosphate. Second, the mitochondrial outer membrane enzyme glycerol-3-phosphate acyltransferase esterifies an acyl-group to the sn-1 position of sn-glycerol 3-phosphate to form 1-acyl-sn-glycerol 3-phosphate (lysophosphatidic acid or LPA). Third, the enzyme 1-acyl-sn-glycerol-3-phosphate acyltransferase converts LPA into phosphatidic acid (PA or 1,2-diacyl-sn-glycerol 3-phosphate) by esterifying an acyl-group to the sn-2 position of the glycerol backbone. PA is then transferred to the inner mitochondrial membrane to continue cardiolipin synthesis. Fourth, magnesium-dependent phosphatidate cytidylyltransferase catalyzes the conversion of PA into CDP-diacylglycerol. Fifth, CDP-diacylglycerol--glycerol-3-phosphate 3-phosphatidyltransferase synthesizes phosphatidylglycerophosphate (PGP). Sixth, phosphatidylglycerophosphatase and protein-tyrosine phosphatase dephosphorylates PGP to form phosphatidylglycerol (PG). Last, cardiolipin synthase catalyzes the synthesis of cardiolipin by transferring a phosphatidyl group from a second CDP-diacylglycerol to PG. It requires a divalent metal cation cofactor. Newly synthesized cardiolipins undergo remodeling, a process carried out by the enzyme tafazzin. A mutated tafazzin gene disrupts this post-synthetic remodeling and causes Barth syndrome (BTHS), an X-linked human disease (PMID: 16973164). BTHS patients seem to lack acyl specificity and consequently, many potential cardiolipin species can exist (PMID: 16226238).

Reactions and transport
1. NADH + Dihydroxyacetone phosphate + Hydrogen Ion => NAD + Glycerol 3-phosphate; catalyst: Glycerol-3-phosphate dehydrogenase [NAD(+)], cytoplasmic (GPD1)
2. Anteisotridecanoyl-CoA + Glycerol 3-phosphate => Coenzyme A + LPA(a-13:0/0:0); catalyst: Glycerol-3-phosphate acyltransferase 1, mitochondrial (GPAM)
3. Anteisotridecanoyl-CoA + LPA(a-13:0/0:0) => Coenzyme A + PA(a-13:0/a-13:0); catalyst: 1-acyl-sn-glycerol-3-phosphate acyltransferase epsilon (AGPAT5)
4. Cytidine triphosphate + PA(a-13:0/a-13:0) => CDP-DG(a-13:0/a-13:0) + Pyrophosphate; catalyst: Phosphatidate cytidylyltransferase 2 (CDS2); EC 2.7.7.41
5. CDP-DG(a-13:0/a-13:0) + Glycerol 3-phosphate => Cytidine monophosphate + PGP(a-13:0/a-13:0); catalyst: CDP-diacylglycerol--glycerol-3-phosphate 3-phosphatidyltransferase, mitochondrial (PGS1); EC 2.7.8.5
6. Water + PGP(a-13:0/a-13:0) => Phosphate + PG(a-13:0/a-13:0); catalyst: Phosphatidylglycerophosphatase and protein-tyrosine phosphatase 1 (PTPMT1)
7. CDP-DG(i-15:0/i-14:0) + PG(a-13:0/a-13:0) => Cytidine monophosphate + CL(a-13:0/a-13:0/i-15:0/i-14:0); catalyst: Cardiolipin synthase (CRLS1)

Linked pathways
Glycolysis via Dihydroxyacetone phosphate

Proteins
Phosphatidate cytidylyltransferase 2 (CDS2, O95674); Cardiolipin synthase (CRLS1, Q9UJA2); CDP-diacylglycerol--glycerol-3-phosphate 3-phosphatidyltransferase, mitochondrial (PGS1, Q32NB8); Glycerol-3-phosphate acyltransferase 1, mitochondrial (GPAM, Q9HCL2); Glycerol-3-phosphate dehydrogenase [NAD(+)], cytoplasmic (GPD1, P21695); Phosphatidylglycerophosphatase and protein-tyrosine phosphatase 1 (PTPMT1, Q8WUK0); 1-acyl-sn-glycerol-3-phosphate acyltransferase epsilon (AGPAT5, Q9NUQ2)

Metabolites
Anteisotridecanoyl-CoA; CDP-DG(a-13:0/a-13:0); CDP-DG(i-15:0/i-14:0); CL(a-13:0/a-13:0/i-15:0/i-14:0); Coenzyme A; Cytidine monophosphate; Cytidine triphosphate; Dihydroxyacetone phosphate; Glycerol 3-phosphate; Hydrogen Ion; LPA(a-13:0/0:0); NAD; NADH; PA(a-13:0/a-13:0); PG(a-13:0/a-13:0); PGP(a-13:0/a-13:0); Phosphate; Pyrophosphate; Water

References
PMID 16678169, PMID 21173190, PMID 22409430, PMID 18238778, PMID 16460752, PMID 24549054, PMID 7772607, PMID 14702039, PMID 17974005